Ethylbenzene degradation - Bordetella bronchiseptica 253
KEGG pathway bbh00642
Organism: Bordetella bronchiseptica 253 (Prokaryotes > Bacteria > Betaproteobacteria > Bordetella)
Genes are placed on KEGG's reference pathway by orthology. The organism may not use every step.
Class: Metabolism > Xenobiotics biodegradation and metabolism

Reactions:
* Ethylbenzene => Styrene. Ethylbenzene <=> Styrene + 2 H+ (R05424, EC 1.14.12.12). Catalysed by naphthalene 1,2-dioxygenase ferredoxin component: ndoA (BN112_1870).
* Ethylbenzene => (S)-1-Phenylethanol. Ethylbenzene + Oxygen + NADH + H+ <=> (S)-1-Phenylethanol + NAD+ + H2O (R05425, EC 1.14.12.12). Catalysed by naphthalene 1,2-dioxygenase ferredoxin component: ndoA.
* Acetophenone => 2-Hydroxyacetophenone. 2 Acetophenone + Oxygen <=> 2 2-Hydroxyacetophenone (R05427, EC 1.14.12.12). Catalysed by naphthalene 1,2-dioxygenase ferredoxin component: ndoA.
* Benzoylacetyl-CoA => Acetyl-CoA + Benzoyl-CoA. Benzoylacetyl-CoA + CoA <=> Benzoyl-CoA + Acetyl-CoA (R05506, EC 2.3.1.16). Catalysed by acetyl-CoA acyltransferase: BN112_1724, BN112_3656, BN112_2364.
* (S)-1-Phenylethanol => Acetophenone. (S)-1-Phenylethanol + Oxygen + NADH + H+ <=> Acetophenone + NAD+ + 2 H2O (R05426, EC 1.14.12.12). Catalysed by naphthalene 1,2-dioxygenase ferredoxin component: ndoA.
